Nitrogen metabolism in Escherichia coli TX1999
Subsystem of AGORA2 Escherichia coli TX1999, a genome-scale metabolic model of Escherichia coli TX1999, version 2.01. It holds 6 reactions and 3 genes.

1. carbamate hydro-lyase, EC 4.2.1.104
   Cyanate + H2O → Carbamate  (cytosol)
   Genes: BC80_RS21830

2. carbamate hydro-lyase, EC 4.2.1.104
   Carbamate + 2 H+ ⇌ CO2 + Ammonium  (cytosol)
   Genes: BC80_RS21830

3. Cyanate C-N-lyase
   Cyanate + H+ + Bicarbonate ⇌ Carbamate + CO2  (cytosol)
   Genes: BC80_RS21830

4. nitric oxide dioxygenase, EC 1.14.12.17
   NADH + 2 Nitric oxide + 2 O2 → H+ + NAD+ + 2 Nitrate  (cytosol)
   Genes: 670903.3.2931_88.peg

5. nitric oxide dioxygenase, EC 1.14.12.17
   NADPH + 2 Nitric oxide + 2 O2 → H+ + NADP+ + 2 Nitrate  (cytosol)
   Genes: 670903.3.2931_88.peg

6. Ureidoglycolate hydrolase, EC 3.5.3.19
   H2O + 2 H+ + (-)-Ureidoglycolate → CO2 + glyoxylate + 2 Ammonium  (cytosol)
   Genes: BC80_RS21060

Genes: BC80_RS21830, 670903.3.2931_88.peg, BC80_RS21060